Fatty acid synthesis in Streptomyces venezuelae
Subsystem of Streptomyces venezuelae (jmcamza/biotech-strains-gems), a genome-scale metabolic model of Streptomyces venezuelae. It holds 10 reactions and 2 genes.
The model file names no subsystems; reactions are grouped by the subsystem or pathway that their identifiers have in BiGG, VMH, KEGG or MetaCyc, so a group may be only a fragment of its pathway.

1. Fatty acid biosynthesis (n-C20:0) (FASC200ACP)
   3 H+ + Malonyl-[acyl-carrier protein] + 2 NADPH + Octadecanoyl-ACP (n-C18:0ACP) => Acyl carrier protein + CO2 + H2O + 2 NADP+ + Eicosanoyl-ACP (n-C20:0)  (cytosol)

2. B-ketoacyl synthetase (Iso-C14:0) (KAS1), EC 2.3.1.41
   14 H+ + 5 Malonyl-CoA + 10 NADPH + Isobutyryl-CoA => 5 CO2 + 6 CoA + 4 H2O + 10 NADP+ + Fatty acid (Iso-C14:0)  (cytosol)
   Genes: WP_055642735.1 and WP_055643742.1

3. B-ketoacyl synthetase (Iso-C17:0) (KAS11), EC 2.3.1.41
   17 H+ + 6 Malonyl-CoA + 12 NADPH + Isovaleryl-CoA => 6 CO2 + 7 CoA + 5 H2O + 12 NADP+ + Fatty acid (Iso-C17:0)  (cytosol)
   Genes: WP_055642735.1 and WP_055643742.1

4. B-ketoacyl synthetase (Anteiso-C17:0) (KAS12), EC 2.3.1.41
   17 H+ + 6 Malonyl-CoA + 12 NADPH + 2-Methylbutanoyl-CoA => 6 CO2 + 7 CoA + 5 H2O + 12 NADP+ + Fatty acid (Anteiso-C17:0)  (cytosol)
   Genes: WP_055642735.1 and WP_055643742.1

5. B-ketoacyl synthetase (octadecanoate) (KAS13), EC 2.3.1.41
   Acetyl-CoA + 23 H+ + 8 Malonyl-CoA + 16 NADPH => 8 CO2 + 9 CoA + 7 H2O + 16 NADP+ + Octadecanoate (n-C18:0)  (cytosol)
   Genes: WP_055642735.1 and WP_055643742.1

6. B-ketoacyl synthetase (n-C18:1) (KAS17)
   Acetyl-CoA + 22 H+ + 8 Malonyl-CoA + 15 NADPH => 8 CO2 + 9 CoA + 7 H2O + 15 NADP+ + Octadecenoate (n-C18:1)  (cytosol)
   Genes: WP_055642735.1 and WP_055643742.1

7. B-ketoacyl synthetase (Iso-C15:0) (KAS3), EC 2.3.1.41
   14 H+ + 5 Malonyl-CoA + 10 NADPH + Isovaleryl-CoA => 5 CO2 + 6 CoA + 4 H2O + 10 NADP+ + Fatty acid (Iso-C15:0)  (cytosol)
   Genes: WP_055642735.1 and WP_055643742.1

8. B-ketoacyl synthetase (Anteiso-C15:0) (KAS4), EC 2.3.1.41
   14 H+ + 5 Malonyl-CoA + 10 NADPH + 2-Methylbutanoyl-CoA => 5 CO2 + 6 CoA + 4 H2O + 10 NADP+ + Fatty acid (Anteiso-C15:0)  (cytosol)
   Genes: WP_055642735.1 and WP_055643742.1

9. B-ketoacyl synthetase (Iso-C16:0) (KAS6), EC 2.3.1.41
   17 H+ + 6 Malonyl-CoA + 12 NADPH + Isobutyryl-CoA => 6 CO2 + 7 CoA + 5 H2O + 12 NADP+ + Fatty acid (iso-C16:0)  (cytosol)
   Genes: WP_055642735.1 and WP_055643742.1

10. B-ketoacyl synthetase (n-C16:1) (KAS7)
   Acetyl-CoA + 19 H+ + 7 Malonyl-CoA + 13 NADPH => 7 CO2 + 8 CoA + 6 H2O + Hexadecenoate (n-C16:1) + 13 NADP+  (cytosol)
   Genes: WP_055642735.1 and WP_055643742.1

Genes: WP_055642735.1, WP_055643742.1